Carbon fixation in photosynthetic organisms in Wolbachia pipientis wMel
Subsystem of Path2Models BMID000000141406, a genome-scale metabolic model of Wolbachia pipientis wMel. It holds 24 reactions and 46 genes.
The model assigns no subsystems; reactions are grouped by the KEGG pathway of their KEGG reaction, so a group may be only a fragment of its pathway. Arrows are two-way because the pipeline did not curate directions.

1. D-fructose-1,6-bisphosphate D-glyceraldehyde-3-phosphate-lyase (glycerone-phosphate-forming), EC 4.1.2.13
   D-fructofuranose 1,6-bisphosphate(4-) ⇌ D-glyceraldehyde 3-phosphate + glycerone phosphate  (intracellular)
   Genes: WD1238 or MetaCyc_FBGN0000064_MONOMER or MetaCyc_FBGN0039425_MONOMER

2. D-glyceraldehyde-3-phosphate:NAD+ oxidoreductase (phosphorylating), EC 1.2.1.12, 1.2.1.13, 1.2.1.59
   H(+) + NADH(2-) + 3-phosphonato-D-glyceroyl phosphate(4-) ⇌ D-glyceraldehyde 3-phosphate + NAD(+) + phosphate  (intracellular)
   Genes: WD0451 or MetaCyc_FBGN0001092_MONOMER or MetaCyc_FBGN0029846_MONOMER or MetaCyc_FBGN0027049_MONOMER or MetaCyc_FBGN0037758_MONOMER or MetaCyc_FBGN0039004_MONOMER or MetaCyc_FBGN0015360_MONOMER or MetaCyc_FBGN0001091_MONOMER or MetaCyc_FBGN0034173_MONOMER or MetaCyc_FBGN0034662_MONOMER

3. D-glyceraldehyde-3-phosphate aldose-ketose-isomerase, EC 5.3.1.1
   glycerone phosphate ⇌ D-glyceraldehyde 3-phosphate  (intracellular)
   Genes: WD0091 or MetaCyc_FBGN0086355_MONOMER

4. Sedoheptulose-7-phosphate:D-glyceraldehyde-3-phosphate glycolaldehyde transferase, EC 2.2.1.1
   sedoheptulose 7-phosphate(2-) + D-glyceraldehyde 3-phosphate ⇌ D-xylulose 5-phosphate(2-) + D-ribose 5-phosphate  (intracellular)
   Genes: WD0387 or MetaCyc_FBGN0037607_MONOMER or MetaCyc_FBGN0036784_MONOMER

5. D-ribose-5-phosphate aldose-ketose-isomerase, EC 5.3.1.20, 5.3.1.6
   D-ribulose 5-phosphate(2-) ⇌ D-ribose 5-phosphate  (intracellular)
   Genes: MetaCyc_FBGN0050410_MONOMER

6. D-Ribulose-5-phosphate 3-epimerase, EC 5.1.3.1
   D-xylulose 5-phosphate(2-) ⇌ D-ribulose 5-phosphate(2-)  (intracellular)
   Genes: WD0712 or MetaCyc_FBGN0050499_MONOMER

7. ATP:D-ribulose-5-phosphate 1-phosphotransferase, EC 2.7.1.19
   H(+) + D-ribulose 1,5-bisphosphate(4-) + ADP ⇌ D-ribulose 5-phosphate(2-) + ATP  (intracellular)

8. D-Fructose 6-phosphate:D-glyceraldehyde-3-phosphate glycolaldehyde transferase, EC 2.2.1.1
   D-xylulose 5-phosphate(2-) + D-erythrose 4-phosphate(2-) ⇌ D-glyceraldehyde 3-phosphate + beta-D-fructofuranose 6-phosphate(2-)  (intracellular)
   Genes: WD0387 or MetaCyc_FBGN0037607_MONOMER or MetaCyc_FBGN0036784_MONOMER

9. D-glyceraldehyde-3-phosphate:NADP+ oxidoreductase (phosphorylating), EC 1.2.1.13, 1.2.1.59
   H(+) + 3-phosphonato-D-glyceroyl phosphate(4-) + NADPH ⇌ NADP(+) + D-glyceraldehyde 3-phosphate + phosphate  (intracellular)
   Genes: WD0451

10. D-Xylulose 5-phosphate D-glyceraldehyde-3-phosphate-lyase (adding phosphate; acetyl-phosphate-forming), EC 4.1.2.22, 4.1.2.9
   H2O + acetyl phosphate(2-) + D-glyceraldehyde 3-phosphate ⇌ D-xylulose 5-phosphate(2-) + phosphate  (intracellular)

11. (S)-Malate:NADP+ oxidoreductase(oxaloacetate-decarboxylating), EC 1.1.1.38, 1.1.1.39, 1.1.1.40, 4.1.1.3
   CO(2) + pyruvate + NADPH ⇌ NADP(+) + (S)-malate  (intracellular)
   Genes: WD0488 or MetaCyc_FBGN0002719_MONOMER or MetaCyc_FBGN0029155_MONOMER or MetaCyc_FBGN0029153_MONOMER or MetaCyc_FBGN0029154_MONOMER or MetaCyc_FBGN0034127_MONOMER

12. (S)-malate:NAD+ oxidoreductase, EC 1.1.1.299, 1.1.1.37, 1.1.1.38
   H(+) + NADH(2-) + oxaloacetate ⇌ NAD(+) + (S)-malate  (intracellular)
   Genes: WD1121 or MetaCyc_FBGN0042650_MONOMER or MetaCyc_FBGN0002699_MONOMER or MetaCyc_FBGN0002700_MONOMER or MetaCyc_FBGN0038587_MONOMER or MetaCyc_FBGN0036327_MONOMER or MetaCyc_FBGN0036328_MONOMER or MetaCyc_FBGN0032237_MONOMER

13. (S)-malate:NAD+ oxidoreductase (decarboxylating), EC 1.1.1.38, 1.1.1.39, 1.1.1.40, 4.1.1.3
   NAD(+) + (S)-malate ⇌ NADH(2-) + CO(2) + pyruvate  (intracellular)
   Genes: WD0488

14. 3-phospho-D-glycerate carboxy-lyase (dimerizing; D-ribulose-1,5-bisphosphate-forming), EC 4.1.1.39
   2 H(+) + 2 3-phospho-D-glycerate ⇌ D-ribulose 1,5-bisphosphate(4-) + CO(2) + H2O  (intracellular)

15. ATP:oxaloacetate carboxy-lyase (transphosphorylating;phosphoenolpyruvate-forming), EC 4.1.1.49
   CO(2) + ADP + phosphoenolpyruvate ⇌ ATP + oxaloacetate  (intracellular)

16. L-Aspartate:2-oxoglutarate aminotransferase, EC 2.6.1.1
   oxaloacetate + L-glutamate ⇌ 2-oxoglutarate + L-aspartate(1-)  (intracellular)
   Genes: WD1029 or MetaCyc_FBGN0001124_MONOMER or MetaCyc_FBGN0001125_MONOMER

17. L-Alanine:2-oxoglutarate aminotransferase, EC 2.6.1.2
   pyruvate + L-glutamate ⇌ 2-oxoglutarate + L-alanine zwitterion  (intracellular)
   Genes: WD1029 or MetaCyc_FBGN0001130_MONOMER or MetaCyc_FBGN0030478_MONOMER

18. (S)-malate:NADP+ oxidoreductase, EC 1.1.1.299, 1.1.1.82
   H(+) + oxaloacetate + NADPH ⇌ NADP(+) + (S)-malate  (intracellular)
   Genes: WD1121

19. ATP:pyruvate,phosphate phosphotransferase, EC 2.7.9.1
   pyruvate + ATP + phosphate ⇌ H(+) + diphosphate(3-) + AMP + phosphoenolpyruvate  (intracellular)
   Genes: WD0690

20. D-Fructose-1,6-bisphosphate 1-phosphohydrolase, EC 3.1.3.11
   H2O + D-fructofuranose 1,6-bisphosphate(4-) ⇌ beta-D-fructofuranose 6-phosphate(2-) + phosphate  (intracellular)
   Genes: WD0687 or MetaCyc_FBGN0032820_MONOMER

21. D-fructose-6-phosphate D-erythrose-4-phosphate-lyase (adding phosphate; acetyl-phosphate-forming), EC 4.1.2.22, 4.1.2.9
   H2O + D-erythrose 4-phosphate(2-) + acetyl phosphate(2-) ⇌ beta-D-fructofuranose 6-phosphate(2-) + phosphate  (intracellular)

22. Sedoheptulose 1,7-bisphosphate D-glyceraldehyde-3-phosphate-lyase, EC 4.1.2.-, 4.1.2.13
   D-erythrose 4-phosphate(2-) + glycerone phosphate ⇌ sedoheptulose 1,7-bisphosphate(4-)  (intracellular)
   Genes: WD1238

23. Sedoheptulose 1,7-bisphosphate 1-phosphohydrolase, EC 3.1.3.11, 3.1.3.37
   sedoheptulose 7-phosphate(2-) + phosphate ⇌ sedoheptulose 1,7-bisphosphate(4-) + H2O  (intracellular)

24. ATP:3-phospho-D-glycerate 1-phosphotransferase, EC 2.7.2.3
   3-phosphonato-D-glyceroyl phosphate(4-) + ADP ⇌ 3-phospho-D-glycerate + ATP  (intracellular)
   Genes: WD1167 or MetaCyc_FBGN0031451_MONOMER or MetaCyc_FBGN0250906_MONOMER

Genes: WD1238, MetaCyc_FBGN0000064_MONOMER, MetaCyc_FBGN0039425_MONOMER, WD0451, MetaCyc_FBGN0001092_MONOMER, MetaCyc_FBGN0029846_MONOMER, MetaCyc_FBGN0027049_MONOMER, MetaCyc_FBGN0037758_MONOMER, MetaCyc_FBGN0039004_MONOMER, MetaCyc_FBGN0015360_MONOMER, MetaCyc_FBGN0001091_MONOMER, MetaCyc_FBGN0034173_MONOMER, MetaCyc_FBGN0034662_MONOMER, WD0091, MetaCyc_FBGN0086355_MONOMER, WD0687, MetaCyc_FBGN0032820_MONOMER, WD1167, MetaCyc_FBGN0031451_MONOMER, MetaCyc_FBGN0250906_MONOMER, WD1121, MetaCyc_FBGN0042650_MONOMER, MetaCyc_FBGN0002699_MONOMER, MetaCyc_FBGN0002700_MONOMER, MetaCyc_FBGN0038587_MONOMER, MetaCyc_FBGN0036327_MONOMER, MetaCyc_FBGN0036328_MONOMER, MetaCyc_FBGN0032237_MONOMER, WD0387, MetaCyc_FBGN0037607_MONOMER, MetaCyc_FBGN0036784_MONOMER, WD0712, MetaCyc_FBGN0050499_MONOMER, WD1029, MetaCyc_FBGN0001124_MONOMER, MetaCyc_FBGN0001125_MONOMER, WD0690, WD0488, MetaCyc_FBGN0002719_MONOMER, MetaCyc_FBGN0029155_MONOMER, MetaCyc_FBGN0029153_MONOMER, MetaCyc_FBGN0029154_MONOMER, MetaCyc_FBGN0034127_MONOMER, MetaCyc_FBGN0001130_MONOMER, MetaCyc_FBGN0030478_MONOMER, MetaCyc_FBGN0050410_MONOMER